# Cardiolipin Biosynthesis CL(14:0/22:5(4Z,7Z,10Z,13Z,16Z)/18:0/20:3(11Z,14Z,17Z)) (PW222791)

Organism: Homo sapiens
Category: Metabolic

## Description
Cardiolipin (CL) is an important component of the inner mitochondrial membrane where it constitutes about 20% of the total lipid composition. It is essential for the optimal function of numerous enzymes that are involved in mitochondrial energy metabolism (Wikipedia). Cardiolipin biosynthesis occurs mainly in the mitochondria, but there also exists an alternative synthesis route for CDP-diacylglycerol that takes place in the endoplasmic reticulum. This second route may supplement this pathway. All membrane-localized enzymes are coloured dark green in the image. First, dihydroxyacetone phosphate (or glycerone phosphate) from glycolysis is used by the cytosolic enzyme glycerol-3-phosphate dehydrogenase [NAD(+)] to synthesize sn-glycerol 3-phosphate. Second, the mitochondrial outer membrane enzyme glycerol-3-phosphate acyltransferase esterifies an acyl-group to the sn-1 position of sn-glycerol 3-phosphate to form 1-acyl-sn-glycerol 3-phosphate (lysophosphatidic acid or LPA). Third, the enzyme 1-acyl-sn-glycerol-3-phosphate acyltransferase converts LPA into phosphatidic acid (PA or 1,2-diacyl-sn-glycerol 3-phosphate) by esterifying an acyl-group to the sn-2 position of the glycerol backbone. PA is then transferred to the inner mitochondrial membrane to continue cardiolipin synthesis. Fourth, magnesium-dependent phosphatidate cytidylyltransferase catalyzes the conversion of PA into CDP-diacylglycerol. Fifth, CDP-diacylglycerol--glycerol-3-phosphate 3-phosphatidyltransferase synthesizes phosphatidylglycerophosphate (PGP). Sixth, phosphatidylglycerophosphatase and protein-tyrosine phosphatase dephosphorylates PGP to form phosphatidylglycerol (PG). Last, cardiolipin synthase catalyzes the synthesis of cardiolipin by transferring a phosphatidyl group from a second CDP-diacylglycerol to PG. It requires a divalent metal cation cofactor.

## Reactions among these elements
1. Dihydroxyacetone phosphate + NADH => Glycerol 3-phosphate + NAD; catalyst: Glycerol-3-phosphate dehydrogenase [NAD(+)], cytoplasmic (GPD1)
2. CDP-DG(14:0/18:1(9Z)) + Glycerol 3-phosphate => PGP(14:0/18:1(9Z)) + Cytidine monophosphate; catalyst: CDP-diacylglycerol--glycerol-3-phosphate 3-phosphatidyltransferase, mitochondrial
3. Tetradecanoyl-CoA  + Glycerol 3-phosphate => Coenzyme A + LysoPA(14:0/0:0); catalyst: Glycerol-3-phosphate acyltransferase (GPAM), glycerol-3-phosphate acyltransferase
4. LysoPA(14:0/0:0) + Oleoyl-CoA => Coenzyme A + PA(14:0/18:1(9Z)); catalyst: 1-Acyl-sn-glycerol-3-phosphate acyltransferase epsilon

## Proteins
Glycerol-3-phosphate dehydrogenase [NAD(+)], cytoplasmic (GPD1, P21695); 1-Acyl-sn-glycerol-3-phosphate acyltransferase epsilon (AGPAT5, Q9NUQ2); Phosphatidate cytidylyltransferase 2 (CDS2, O95674); CDP-diacylglycerol--glycerol-3-phosphate 3-phosphatidyltransferase, mitochondrial (PGS1, Q32NB8); Phosphatidylglycerophosphatase and protein-tyrosine phosphatase 1 (PTPMT1, Q8WUK0); Cardiolipin synthase (CRLS1, Q9UJA2); Glycerol-3-phosphate acyltransferase

## Genes in the diagram
GPAM

## Metabolites
CDP-DG(14:0/18:1(9Z)); Coenzyme A; Cytidine monophosphate; Cytidine triphosphate; Dihydroxyacetone phosphate; Glycerol 3-phosphate; Hydrogen Ion; LysoPA(14:0/0:0); NAD; NADH; Oleoyl-CoA; PA(14:0/18:1(9Z)); PG(16:0/16:0); PGP(14:0/18:1(9Z)); Phosphate; Pyrophosphate; Tetradecanoyl-CoA ; Water

## References
PMID 16678169, PMID 21173190, PMID 22409430, PMID 18238778, PMID 16460752